aerobic respiration I (cytochrome c) in an organism or community that the file does not name
Subsystem of Mergem of draft translated to metanetx (mergem v1.1.0) (natJimenez/eukaryo_methods), a genome-scale metabolic model of an organism or community that the file does not name. It holds 4 reactions and 65 genes.
The model file names no subsystems; reactions are grouped by the subsystem or pathway that their identifiers have in BiGG, VMH, KEGG or MetaCyc, so a group may be only a fragment of its pathway.

1. ubiquinol-cytochrome-c reductase
   an ubiquinol [cytosol] + 2 an oxidized c-type cytochrome [extracellular] ⇌ 2 H+ [extracellular] + a ubiquinone [cytosol] + 2 a reduced c-type cytochrome [extracellular]
   Genes: gp_EGV__NINE____TWO____ONE____THREE____TWO______FOUR____SIX______ONE__ or gp_EGW__ZERO____FIVE____SIX____SEVEN____EIGHT______FOUR____SIX______ONE__ or gp_EGV__NINE____SEVEN____ZERO____ZERO____NINE______FOUR____SIX______ONE__ or gp_EGV__NINE____NINE____FIVE____ONE____FOUR______FOUR____SIX______ONE__ or gp_EGV__NINE____NINE____TWO____THREE____ZERO______FOUR____SIX______ONE__ or gp_EGW__ZERO____ONE____SEVEN____ONE____EIGHT______FOUR____SIX______ONE__ or gp_EGW__ONE____FOUR____ZERO____FOUR____SEVEN______FOUR____SIX______ONE__ or gp_EGW__ONE____TWO____THREE____ZERO____TWO______FOUR____SIX______ONE__ or gp_EGV__NINE____FOUR____FIVE____SEVEN____THREE______FOUR____SIX______ONE__

2. NADH dehydrogenase (ubiquinone)
   a ubiquinone [cytosol] + NADH [cytosol] + 5 H+ [cytosol] ⇌ 4 H+ [extracellular] + NAD+ [cytosol] + an ubiquinol [cytosol]
   Genes: gp_EGV__NINE____THREE____EIGHT____ONE____ONE______FOUR____SIX______ONE__ or gp_EGV__NINE____NINE____FOUR____FOUR____TWO______FOUR____SIX______ONE__ or gp_EGV__NINE____SEVEN____THREE____SIX____EIGHT______FOUR____SIX______ONE__ or gp_EGW__ONE____FOUR____ONE____TWO____THREE______FOUR____SIX______ONE__ or gp_EGV__NINE____ONE____SIX____SIX____SIX______FOUR____SIX______ONE__ or gp_EGV__NINE____TWO____SIX____SIX____TWO______FOUR____SIX______ONE__ or gp_EGV__NINE____EIGHT____THREE____FIVE____EIGHT______FOUR____SIX______ONE__ or gp_EGW__ZERO____TWO____NINE____ONE____SEVEN______FOUR____SIX______ONE__ or gp_EGW__ONE____TWO____THREE____SIX____EIGHT______FOUR____SIX______ONE__ or gp_EGV__NINE____FOUR____TWO____THREE____SIX______FOUR____SIX______ONE__ or gp_EGV__NINE____TWO____ONE____EIGHT____TWO______FOUR____SIX______ONE__ or gp_EGW__ONE____ZERO____SEVEN____SEVEN____ONE______FOUR____SIX______ONE__ or gp_EGW__ZERO____ZERO____ONE____FOUR____FOUR______FOUR____SIX______ONE__ or gp_EGW__ONE____FOUR____SEVEN____FIVE____NINE______FOUR____SIX______ONE__ or gp_EGW__ONE____TWO____THREE____SIX____TWO______FOUR____SIX______ONE__ or gp_EGV__NINE____TWO____ZERO____FIVE____FIVE______FOUR____SIX______ONE__ or gp_EGV__NINE____EIGHT____FIVE____ZERO____FOUR______FOUR____SIX______ONE__ or gp_EGW__ONE____ZERO____SIX____EIGHT____ZERO______FOUR____SIX______ONE__ or gp_EGW__ONE____FOUR____NINE____THREE____SEVEN______FOUR____SIX______ONE__ or gp_EGV__NINE____FOUR____ONE____EIGHT____ZERO______FOUR____SIX______ONE__ or gp_EGW__ZERO____THREE____EIGHT____EIGHT____TWO______FOUR____SIX______ONE__ or gp_EGW__ZERO____NINE____TWO____FIVE____FOUR______FOUR____SIX______ONE__ or gp_EGV__NINE____NINE____FOUR____NINE____EIGHT______FOUR____SIX______ONE__ or gp_EGW__ZERO____EIGHT____FIVE____TWO____EIGHT______FOUR____SIX______ONE__ or gp_EGV__NINE____NINE____EIGHT____FOUR____NINE______FOUR____SIX______ONE__ or gp_EGW__ZERO____ZERO____FOUR____FOUR____NINE______FOUR____SIX______ONE__ or gp_EGW__ZERO____ZERO____TWO____ONE____TWO______FOUR____SIX______ONE__ or gp_EGV__NINE____FIVE____THREE____ZERO____ONE______FOUR____SIX______ONE__ or gp_EGW__ZERO____THREE____NINE____FIVE____THREE______FOUR____SIX______ONE__ or gp_EGW__ZERO____SEVEN____THREE____SIX____SEVEN______FOUR____SIX______ONE__ or gp_EGW__ZERO____SEVEN____ZERO____ZERO____NINE______FOUR____SIX______ONE__ or gp_EGW__ZERO____ZERO____SIX____FIVE____NINE______FOUR____SIX______ONE__ or gp_EGW__ZERO____FOUR____FOUR____THREE____SIX______FOUR____SIX______ONE__ or gp_EGW__ZERO____EIGHT____FIVE____SIX____FOUR______FOUR____SIX______ONE__ or gp_EGW__ZERO____NINE____SEVEN____TWO____SIX______FOUR____SIX______ONE__ or gp_EGW__ZERO____TWO____THREE____FIVE____FOUR______FOUR____SIX______ONE__ or gp_EGV__NINE____SEVEN____ZERO____FIVE____SEVEN______FOUR____SIX______ONE__ or gp_EGV__NINE____TWO____TWO____SEVEN____FOUR______FOUR____SIX______ONE__

3. succinate dehydrogenase (ubiquinone)
   a ubiquinone + succinate → an ubiquinol + fumarate  (cytosol)
   Genes: gp_EGW__ZERO____NINE____ZERO____FOUR____ONE______FOUR____SIX______ONE__ or gp_EGV__NINE____TWO____EIGHT____NINE____FIVE______FOUR____SIX______ONE__ or gp_EGW__ONE____FOUR____ONE____SEVEN____TWO______FOUR____SIX______ONE__ or gp_EGW__ZERO____EIGHT____FIVE____SIX____NINE______FOUR____SIX______ONE__

4. cytochrome-c oxidase
   oxygen [cytosol] + 8 H+ [cytosol] + 4 a reduced c-type cytochrome [extracellular] → 4 H+ [extracellular] + 2 H2O [cytosol] + 4 an oxidized c-type cytochrome [extracellular]
   Genes: gp_EGV__NINE____EIGHT____SIX____TWO____NINE______FOUR____SIX______ONE__ or gp_EGW__ZERO____TWO____EIGHT____FOUR____TWO______FOUR____SIX______ONE__ or gp_EGW__ZERO____SIX____EIGHT____NINE____NINE______FOUR____SIX______ONE__ or gp_EGW__ZERO____FOUR____ZERO____ONE____FIVE______FOUR____SIX______ONE__ or gp_EGW__ZERO____SIX____FOUR____FOUR____NINE______FOUR____SIX______ONE__ or gp_EGW__ZERO____THREE____SEVEN____ZERO____FOUR______FOUR____SIX______ONE__ or gp_EGV__NINE____NINE____FIVE____SIX____TWO______FOUR____SIX______ONE__ or gp_EGW__ONE____FOUR____SIX____ONE____ONE______FOUR____SIX______ONE__ or gp_EGW__ZERO____FIVE____THREE____ZERO____EIGHT______FOUR____SIX______ONE__ or gp_EGW__ONE____FOUR____FOUR____TWO____FIVE______FOUR____SIX______ONE__ or gp_EGW__ZERO____THREE____SEVEN____EIGHT____NINE______FOUR____SIX______ONE__ or gp_EGW__ZERO____THREE____ONE____EIGHT____ZERO______FOUR____SIX______ONE__ or gp_EGW__ONE____TWO____NINE____ONE____SIX______FOUR____SIX______ONE__ or gp_EGV__NINE____FOUR____ONE____ZERO____FIVE______FOUR____SIX______ONE__